Pyruvate metabolism in Pseudomonas aeruginosa PAO1
Subsystem of reference_database_700 (csiro/PLUM), a genome-scale metabolic model of Pseudomonas aeruginosa PAO1. It holds 4 reactions and 3 genes.
The model file names no subsystems; reactions are grouped by the subsystem or pathway that their identifiers have in BiGG, VMH, KEGG or MetaCyc, so a group may be only a fragment of its pathway.

- Acetate + ATP + CoA -> Acetyl-CoA + AMP + Diphosphate in the cytosol. acetyl-CoA synthetase (EC 6.2.1.1), encoded by PA2555 or acsB or acsA.
- Reduced glutathione + Methylglyoxal + H+ -> S-lactoyl-glutathione in the cytosol. MLG, no gene assigned.
- L-Lactate + 2 Ferricytochrome c -> 2 Ferrocytochrome c + Pyruvate in the cytosol. L LACD, no gene assigned.
- Acetate + CoA + ATP C10H12N5O13P3 -> Acetyl-CoA + AMP C10H12N5O7P + Diphosphate in the chloroplast. Acetyl-CoA Synthetase (EC 6.2.1.1), no gene assigned.